Glycine, serine, alanine, and threonine metabolism in Listeria monocytogenes
Subsystem of Listeria_monocytogenes_SLCC_2378 (opencobra/cobratoolbox), a genome-scale metabolic model of Listeria monocytogenes. It holds 19 reactions and 20 genes.

1. L-2-amino-3-oxobutanoate decarboxylation (spontaneous), EC 1.1.1.381
   L-2-amino-3-oxobutanoic acid + proton → ammonioacetone + carbon dioxide  (cytosol)

2. aspartate kinase, irreversible
   L-aspartate(1-) + ATP → 4-Phospho-L-aspartate + ADP  (cytosol)
   Genes: 879088.6.peg.1248 or 879088.6.peg.1457 or 879088.6.peg.2381

3. aspartate-semialdehyde dehydrogenase, EC 1.2.1.11
   L-Aspartate 4-semialdehyde + Nicotinamide adenine dinucleotide phosphate + hydrogenphosphate ⇌ 4-Phospho-L-aspartate + proton + Nicotinamide adenine dinucleotide phosphate - reduced  (cytosol)
   Genes: 879088.6.peg.1458

4. glycerate dehydrogenase
   proton + 3-hydroxypyruvate + Nicotinamide adenine dinucleotide - reduced ⇌ D-glycerate + Nicotinamide adenine dinucleotide  (cytosol)
   Genes: 879088.6.peg.97

5. Glycerate dehydrogenase (NADP)
   proton + 3-hydroxypyruvate + Nicotinamide adenine dinucleotide phosphate - reduced ⇌ D-glycerate + Nicotinamide adenine dinucleotide phosphate  (cytosol)
   Genes: 879088.6.peg.97

6. homoserine dehydrogenase (NADH)
   L-homoserine + Nicotinamide adenine dinucleotide ⇌ L-Aspartate 4-semialdehyde + proton + Nicotinamide adenine dinucleotide - reduced  (cytosol)
   Genes: 879088.6.peg.2556

7. homoserine dehydrogenase (NADPH), EC 1.1.1.3
   L-homoserine + Nicotinamide adenine dinucleotide phosphate ⇌ L-Aspartate 4-semialdehyde + proton + Nicotinamide adenine dinucleotide phosphate - reduced  (cytosol)
   Genes: 879088.6.peg.2556

8. homoserine kinase, EC 2.7.1.39
   ATP + L-homoserine → ADP + proton + O-phosphonato-L-homoserine(2-)  (cytosol)
   Genes: 879088.6.peg.205 or 879088.6.peg.2554

9. Threonine Synthase, EC 4.2.3.1
   Water + O-phosphonato-L-homoserine(2-) → hydrogenphosphate + L-threonine  (cytosol)
   Genes: 879088.6.peg.2555

10. Threonine aldolase
   L-threonine → acetaldehyde + Glycine  (cytosol)
   Genes: 879088.6.peg.332

11. glycine-cleavage complex, EC 1.4.4.2
   Glycine + proton + Lipoylprotein → S-Aminomethyldihydrolipoylprotein + carbon dioxide  (cytosol)
   Genes: 879088.6.peg.1369 or 879088.6.peg.1370

12. glycine cleavage complex, EC 2.1.2.10
   S-Aminomethyldihydrolipoylprotein + 5,6,7,8-Tetrahydrofolate → Dihydrolipolprotein + 5,10-Methylenetetrahydrofolate + Ammonium  (cytosol)
   Genes: 879088.6.peg.2432 and 879088.6.peg.1368

13. glycine-cleavage complex, EC 1.8.1.4
   Dihydrolipolprotein + Nicotinamide adenine dinucleotide → proton + Lipoylprotein + Nicotinamide adenine dinucleotide - reduced  (cytosol)
   Genes: (879088.6.peg.2432 and 879088.6.peg.1369 and 879088.6.peg.1370) or (879088.6.peg.2432)

14. Glycine Hydroxymethyltransferase, Reversible, EC 2.1.2.1
   L-serine + 5,6,7,8-Tetrahydrofolate ⇌ Glycine + Water + 5,10-Methylenetetrahydrofolate  (cytosol)
   Genes: 879088.6.peg.2548

15. L-Threonine Deaminase, EC 4.3.1.19
   L-threonine → 2-Oxobutanoate + Ammonium  (cytosol)
   Genes: 879088.6.peg.2010

16. 3-Phospho-D-glycerateNAD+ 2-oxidoreductase
   3-Phospho-D-glycerate + Nicotinamide adenine dinucleotide ⇌ 3-phosphonatooxypyruvate(3-) + proton + Nicotinamide adenine dinucleotide - reduced  (cytosol)
   Genes: 879088.6.peg.1708 or 879088.6.peg.2851

17. Phosphoserine Transaminase, EC 2.6.1.52
   3-phosphonatooxypyruvate(3-) + L-glutamate(1-) → 2-Oxoglutarate + O-Phospho-L-serine  (cytosol)
   Genes: 879088.6.peg.2852

18. Phosphoserine Phosphatase (L-Serine), EC 3.1.3.3
   Water + O-Phospho-L-serine → hydrogenphosphate + L-serine  (cytosol)
   Genes: 879088.6.peg.917

19. phosphoserine phosphatase (d_Serine), EC 3.1.3.3
   Water + D-O-Phosphoserine → hydrogenphosphate + D-serine  (cytosol)
   Genes: 879088.6.peg.917

Genes: 879088.6.peg.1458, 879088.6.peg.1248, 879088.6.peg.1457, 879088.6.peg.2381, 879088.6.peg.1369, 879088.6.peg.1370, 879088.6.peg.2432, 879088.6.peg.1368, 879088.6.peg.2548, 879088.6.peg.97, 879088.6.peg.2556, 879088.6.peg.205, 879088.6.peg.2554, 879088.6.peg.1708, 879088.6.peg.2851, 879088.6.peg.2852, 879088.6.peg.917, 879088.6.peg.332, 879088.6.peg.2010, 879088.6.peg.2555